Vitamin B2 metabolism in Streptococcus pneumoniae GA44500
Subsystem of AGORA2 Streptococcus pneumoniae GA44500, a genome-scale metabolic model of Streptococcus pneumoniae GA44500, version 2.01. It holds 11 reactions and 9 genes.

1. 3,4-Dihydroxy-2-butanone-4-phosphate synthase (DB4PS), EC 4.1.99.12
   D-ribulose 5-phosphate(2-) => 3,4-dihydroxy-2-butanone 4-phosphate + Formate + proton  (cytosol)
   Genes: 760826.3.259_6.peg
   MetaNetX MNXR26412

2. riboflavin synthase (RBFSa), EC 2.5.1.9
   4-(1-D-Ribitylamino)-5-aminouracil + 3,4-dihydroxy-2-butanone 4-phosphate => 6,7-Dimethyl-8-(1-D-ribityl)lumazine + 2 Water + hydrogenphosphate  (cytosol)
   Genes: 760826.3.258_8.peg
   MetaNetX MNXR82301

3. riboflavin synthase (RBFSb), EC 2.5.1.9
   2 6,7-Dimethyl-8-(1-D-ribityl)lumazine => 4-(1-D-Ribitylamino)-5-aminouracil + Riboflavin  (cytosol)
   Genes: 760826.3.260_10.peg
   MetaNetX MNXR84099

4. Riboflavin Kinase (RBFK), EC 2.7.1.26
   ATP + Riboflavin => ADP + FMN + proton  (cytosol)
   Genes: 760826.3.1192_19_17.peg
   KEGG R00549; MetaNetX MNXR103429

5. FMN Adenylyltransferase (FMNAT), EC 2.7.7.2
   ATP + FMN + proton => Flavin adenine dinucleotide oxidized + Diphosphate  (cytosol)
   Genes: 760826.3.1192_19_17.peg
   Rhea 17240; KEGG R00161; MetaNetX MNXR95501

6. diaminohydroxyphosphoribosylaminopryrimidine deaminase (25drapp) (DHPPDA2), EC 3.5.4.26
   2,5-Diamino-6-(ribosylamino)-4-(3H)-pyrimidinone 5-phosphate + Water + proton => 5-Amino-6-(5-phosphoribosylamino)uracil + Ammonium  (cytosol)
   Genes: 760826.3.261_2_5.peg

7. 5-amino-6-(5-phosphoribosylamino)uracil reductase (APRAUR), EC 1.1.1.193
   5-Amino-6-(5-phosphoribosylamino)uracil + proton + Nicotinamide adenine dinucleotide phosphate - reduced => 5-Amino-6-(5-phosphoribitylamino)uracil + Nicotinamide adenine dinucleotide phosphate  (cytosol)
   Genes: 760826.3.261_2_5.peg
   MetaNetX MNXR745

8. Ferroxidase (FERO), EC 1.16.3.1
   4 Fe2+ + 4 proton + O2 => 4 Fe3+ + 2 Water  (cytosol)
   Genes: SPAR85_RS11620
   MetaNetX MNXR2250

9. GTP cyclohydrolase II (GTPCII), EC 3.5.4.25
   GTP + 3 Water => 2,5-Diamino-6-hydroxy-4-(5-phosphoribosylamino)-pyrimidine + Formate + 2 proton + Diphosphate  (cytosol)
   Genes: 760826.3.259_6.peg
   MetaNetX MNXR2835

10. diaminohydroxyphosphoribosylaminopyrimidine deaminase (DHPPDA), EC 3.5.4.26
   2,5-Diamino-6-hydroxy-4-(5-phosphoribosylamino)-pyrimidine + Water + proton => 5-Amino-6-(5-phosphoribosylamino)uracil + Ammonium  (cytosol)
   Genes: SPAR85_RS05160 and SPAR85_RS05160
   MetaNetX MNXR82287

11. GTP diphosphokinase (GTPDPK), EC 2.7.6.5
   ATP + GTP => AMP + Guanosine 3-diphosphate 5-triphosphate + proton  (cytosol)
   Genes: SPAR85_RS11900 or SPAR85_RS09355
   MetaNetX MNXR69192

Genes: 760826.3.261_2_5.peg, 760826.3.259_6.peg, SPAR85_RS05160, SPAR85_RS11620, 760826.3.1192_19_17.peg, SPAR85_RS11900, SPAR85_RS09355, 760826.3.258_8.peg, 760826.3.260_10.peg